# Cardiolipin Biosynthesis CL(14:1(9Z)/15:1(11Z)/16:1(9Z)/27:0) (SMP0010018, PW010876)

Organism: Saccharomyces cerevisiae
Category: Metabolite Pathway / Metabolic

## Summary
The biosynthesis of cardiolipin (CL) begins in the endoplasmic reticulum. Glycerone phosphate interacts with an NADPH resulting in the release of NADP and glycerol 3-phosphate. Glycerol 3-phosphate reacts with glycerol-3-phosphate O-acyltransferase resulting in the release of 1-acyl-sn-glycerol 3-phosphate (lysophosphatidic acid or LysoPA). The resulting compound reacts with an acyl-CoA via lysophosphatidate acyltransferase, resulting in the release of a phosphatidic acid (PA or 1,2-diacyl-sn-glycerol 3-phosphate). Phosphatidic acid is transported to the mitochondrial outer membrane. Once in, it gets transported into the mitochondrial inner membrane. The phosphatidic acid reacts with cytidine triphosphate through a phosphatidate cytidyltransferase resulting in the release of a CDP-diacylglycerol (CDP-DG). The resulting compound reacts with a glycerol 3-phosphate through a CDP-diacylglycerol-glycerol-3-phosphate 3-phosphatidyltransferase resulting in the release of cytidine monophosphate and phosphatidylglycerophosphate (PGP). PGP reacts with phosphatidylglycerophosphatase GEP4 resulting in the release of phosphatidylglycerol (PG). PG reacts with a CDP-DG through a cardiolipin synthase resulting in the release of CL and cytidine monophosphate. Cardiolipin remodelling begins with the removal of an acyl chain to form 1-monolysocardiolipin (1-MLCL) via the lipase Cld1p. This is followed by the enzyme Taz1p transferring an acyl chain from a phospholipid (e.g. phosphatidylcholine) to reform cardiolipin.

## Reactions
1. Hydrogen Ion + Glycerone phosphate + NADPH => NADP + Glycerol 3-phosphate
2. (2E)-Hexadecenoyl-CoA + Glycerol 3-phosphate => Coenzyme A + 1-palmitoylglycerol 3-phosphate; catalyst: Glycerol-3-phosphate O-acyltransferase (GPT2, SCT1)
3. Palmityl-CoA + 1-palmitoylglycerol 3-phosphate => Coenzyme A + PA(14:1(9Z)/15:1(11Z)); catalyst: oleoyl-CoA: lysophosphatidate acyltransferase (LOA1, ALE1, TGL4, SLC1, TGL5)
4. Transport: PA(14:1(9Z)/15:1(11Z)) [Mitochondrial Outer Membrane] => PA(14:1(9Z)/15:1(11Z)) [Inner Membrane]; transporter: Ups1/Mdm35p heterodimer (UPS1, MDM35)
5. Transport: PA(14:1(9Z)/15:1(11Z)) [Endoplasmic Reticulum] => PA(14:1(9Z)/15:1(11Z)) [Mitochondrial Outer Membrane]; transporter: ERMES COMPLEX (MMM1, MDM12, MDM10, MDM34)
6. Cytidine triphosphate + Hydrogen Ion + PA(14:1(9Z)/15:1(11Z)) => Pyrophosphate + CDP-DG(14:1(9Z)/15:1(11Z)); catalyst: Phosphatidate cytidylyltransferase (CDS1, TAM41); EC 2.7.7.41
7. Glycerol 3-phosphate + CDP-DG(14:1(9Z)/15:1(11Z)) => Cytidine monophosphate + PGP(16:0/16:0) + Hydrogen Ion; catalyst: CDP-diacylglycerol--glycerol-3-phosphate 3-phosphatidyltransferase (PGS1); EC 2.7.8.5
8. Water + PGP(16:0/16:0) => PG(16:0/16:0) + Phosphate; catalyst: Phosphatidylglycerophosphatase GEP4, mitochondrial (GEP4); EC 3.1.3.27
9. PG(16:0/16:0) + CDP-DG(16:1(9Z)/27:0) => Cytidine monophosphate + Hydrogen Ion + CL(14:1(9Z)/15:1(11Z)/16:1(9Z)/27:0); catalyst: Cardiolipin synthase (CMP-forming) (CRD1); EC 2.7.8.41
10. CL(14:1(9Z)/15:1(11Z)/16:1(9Z)/27:0) => CL(14:1(9Z)/15:1(11Z)/16:1(9Z)/27:0) (the change is not specified)
11. CL(14:1(9Z)/15:1(11Z)/16:1(9Z)/27:0) => 1-MLCL(0:0/16:0/16:0/16:0); catalyst: lipase Cldp1 (CENPK1137D_3078)
12. 1-MLCL(0:0/16:0/16:0/16:0) => 2-MLCL(16:0/16:0/16:0/0:0)
13. 2-MLCL(16:0/16:0/16:0/0:0) => 2-MLCL(16:0/16:0/16:0/0:0) (the change is not specified)
14. 2-MLCL(16:0/16:0/16:0/0:0) => CL(14:1(9Z)/15:1(11Z)/16:1(9Z)/27:0); catalyst: transacylase Taz1p (CENPK1137D_1833)

## Proteins
Glycerol-3-phosphate O-acyltransferase 2 (GPT2, P36148); Glycerol-3-phosphate O-acyltransferase 1 (SCT1, P32784); acyl-CoA:lyso-phospholipid acyltransferase (ALE1, Q08548); Probable 1-acyl-sn-glycerol-3-phosphate acyltransferase (SLC1, P33333); Lipase 4 (TGL4, P36165); Lysophosphatidic acid:oleoyl-CoA acyltransferase 1 (LOA1, Q06508); Lipase 5 (TGL5, Q12043); CDP-diacylglycerol--glycerol-3-phosphate 3-phosphatidyltransferase (PGS1, P25578); Phosphatidate cytidylyltransferase, mitochondrial (TAM41, P53230); Phosphatidylglycerophosphatase GEP4, mitochondrial (GEP4, P38812); Protein UPS1, mitochondrial (UPS1, Q05776); Mitochondrial distribution and morphology protein 34 (MDM34, P53083); Phosphatidate cytidylyltransferase (CDS1, P38221); Mitochondrial distribution and morphology protein 35 (MDM35, O60200); Maintenance of mitochondrial morphology protein 1 (MMM1, P41800); Mitochondrial distribution and morphology protein 10 (MDM10, P18409); Mitochondrial distribution and morphology protein 12 (MDM12, Q92328); Cardiolipin synthase (CMP-forming) (CRD1, Q07560); lipase Cldp1 (CENPK1137D_3078, N1P9W4); transacylase Taz1p (CENPK1137D_1833, N1NWI7)

## Metabolites
(2E)-Hexadecenoyl-CoA; 1-MLCL(0:0/16:0/16:0/16:0); 1-palmitoylglycerol 3-phosphate; 2-MLCL(16:0/16:0/16:0/0:0); CDP-DG(14:1(9Z)/15:1(11Z)); CDP-DG(16:1(9Z)/27:0); CL(14:1(9Z)/15:1(11Z)/16:1(9Z)/27:0); Coenzyme A; Cytidine monophosphate; Cytidine triphosphate; Glycerol 3-phosphate; Glycerone phosphate; Hydrogen Ion; NADP; NADPH; PA(14:1(9Z)/15:1(11Z)); PG(16:0/16:0); PGP(16:0/16:0); Palmityl-CoA; Phosphate; Pyrophosphate; Water

## References
PMID 8196651, PMID 7961476, PMID 15210723, PMID 7476212, PMID 8789261, PMID 9169874, PMID 11544256, PMID 8196765, PMID 24374639, PMID 7608137, PMID 1332308, PMID 8972579, PMID 8203164